# Cardiolipin Biosynthesis CL(10:0/12:0/18:0/a-21:0) (SMP0176596, PW178288)

Organism: Homo sapiens
Category: Metabolic

## Description
Cardiolipin (CL) is an important component of the inner mitochondrial membrane where it constitutes about 20% of the total lipid composition. It is essential for the optimal function of numerous enzymes that are involved in mitochondrial energy metabolism (Wikipedia). Cardiolipin biosynthesis occurs mainly in the mitochondria, but there also exists an alternative synthesis route for CDP-diacylglycerol that takes place in the endoplasmic reticulum. This second route may supplement this pathway. All membrane-localized enzymes are coloured dark green in the image. First, dihydroxyacetone phosphate (or glycerone phosphate) from glycolysis is used by the cytosolic enzyme glycerol-3-phosphate dehydrogenase [NAD(+)] to synthesize sn-glycerol 3-phosphate. Second, the mitochondrial outer membrane enzyme glycerol-3-phosphate acyltransferase esterifies an acyl-group to the sn-1 position of sn-glycerol 3-phosphate to form 1-acyl-sn-glycerol 3-phosphate (lysophosphatidic acid or LPA). Third, the enzyme 1-acyl-sn-glycerol-3-phosphate acyltransferase converts LPA into phosphatidic acid (PA or 1,2-diacyl-sn-glycerol 3-phosphate) by esterifying an acyl-group to the sn-2 position of the glycerol backbone. PA is then transferred to the inner mitochondrial membrane to continue cardiolipin synthesis. Fourth, magnesium-dependent phosphatidate cytidylyltransferase catalyzes the conversion of PA into CDP-diacylglycerol. Fifth, CDP-diacylglycerol--glycerol-3-phosphate 3-phosphatidyltransferase synthesizes phosphatidylglycerophosphate (PGP). Sixth, phosphatidylglycerophosphatase and protein-tyrosine phosphatase dephosphorylates PGP to form phosphatidylglycerol (PG). Last, cardiolipin synthase catalyzes the synthesis of cardiolipin by transferring a phosphatidyl group from a second CDP-diacylglycerol to PG. It requires a divalent metal cation cofactor.

## References
PMID 16678169, PMID 21173190, PMID 22409430, PMID 18238778, PMID 16460752, PMID 24549054, PMID 7772607, PMID 14702039, PMID 17974005